Polyketide sugar unit biosynthesis - Klebsiella sp. LTGPAF-6F
KEGG pathway kll00523
Organism: Klebsiella sp. LTGPAF-6F (Prokaryotes > Bacteria > Enterobacteria > Klebsiella)
Projected from a reference pathway through KEGG orthologs, so not all of it need apply to this organism.
Class: Metabolism > Metabolism of terpenoids and polyketides

dTDP-L-Rha biosynthesis, Glc-1P => dTDP-L-Rha (module M00793, complete in this genome):
1. D-Glucose 1-phosphate => dTDP-glucose. dTTP + D-Glucose 1-phosphate <=> Diphosphate + dTDP-glucose (R02328, EC 2.7.7.24). Catalysed by glucose-1-phosphate thymidylyltransferase: BJF97_19370.
2. dTDP-glucose => dTDP-4-oxo-6-deoxy-D-glucose. dTDP-glucose <=> dTDP-4-oxo-6-deoxy-D-glucose + H2O (R06513, EC 4.2.1.46). Catalysed by dTDP-glucose 4,6-dehydratase: BJF97_19375.
3. dTDP-4-oxo-6-deoxy-D-glucose <=> dTDP-4-dehydro-beta-L-rhamnose (R06514, EC 5.1.3.13). Catalysed by dTDP-4-dehydrorhamnose 3,5-epimerase: BJF97_19360.
4. dTDP-4-dehydro-beta-L-rhamnose => dTDP-L-rhamnose. dTDP-L-rhamnose + NADP+ <=> dTDP-4-dehydro-beta-L-rhamnose + NADPH + H+ (R02777, EC 1.1.1.133). Catalysed by dTDP-4-dehydrorhamnose reductase: BJF97_19365.

Modules complete in this genome:
* dTDP-L-Rha biosynthesis, Glc-1P => dTDP-L-Rha (M00793)
